Transport reactions in Homo sapiens (part 5 of 21)
Subsystem of blankName (saracardoso/Metabolic_Models), a genome-scale metabolic model of Homo sapiens. It holds 4034 reactions and 586 genes.

642. MAR05582
   arginine [cytosol] + ornithine [extracellular] <-> arginine [extracellular] + ornithine [cytosol]
   Genes: SLC7A6 or SLC7A5
   Evidence: PMID 14770309, 14770310

643. MAR05583
   arginine [cytosol] + histidine [extracellular] <-> arginine [extracellular] + histidine [cytosol]
   Genes: SLC7A6 or SLC7A5
   Evidence: PMID 14770309, 14770310

644. MAR05584
   arginine [cytosol] + citrulline [extracellular] <-> arginine [extracellular] + citrulline [cytosol]
   Genes: SLC7A6 or SLC7A5
   Evidence: PMID 14770309, 14770310

645. MAR05923
   arginine [extracellular] + glycine [cytosol] -> arginine [cytosol] + glycine [extracellular]
   Genes: SLC7A9 and SLC7A6 and SLC3A1
   Evidence: PMID 14770309, 14770310 Closed in the default model.

646. MAR05828
   arginine [cytosol] + glycine [extracellular] + Na+ [extracellular] -> arginine [extracellular] + glycine [cytosol] + Na+ [cytosol]
   Genes: SLC7A6
   Evidence: PMID 14770309, 14770310

647. MAR05925
   arginine [extracellular] + glutamine [cytosol] -> arginine [cytosol] + glutamine [extracellular]
   Genes: SLC7A9 and SLC7A6 and SLC3A1
   Evidence: PMID 14770309, 14770310 Closed in the default model.

648. MAR05838
   arginine [cytosol] + glutamine [extracellular] + Na+ [extracellular] -> arginine [extracellular] + glutamine [cytosol] + Na+ [cytosol]
   Genes: SLC7A6
   Evidence: PMID 14770309, 14770310

649. MAR05926
   arginine [extracellular] + serine [cytosol] -> arginine [cytosol] + serine [extracellular]
   Genes: SLC7A9 and SLC7A6 and SLC3A1
   Evidence: PMID 14770309, 14770310 Closed in the default model.

650. MAR05843
   arginine [cytosol] + Na+ [extracellular] + serine [extracellular] -> arginine [extracellular] + Na+ [cytosol] + serine [cytosol]
   Genes: SLC7A6
   Evidence: PMID 14770309, 14770310

651. MAR05927
   arginine [extracellular] + methionine [cytosol] -> arginine [cytosol] + methionine [extracellular]
   Genes: SLC7A9 and SLC7A6 and SLC3A1
   Evidence: PMID 14770309, 14770310 Closed in the default model.

652. MAR05848
   arginine [cytosol] + methionine [extracellular] + Na+ [extracellular] -> arginine [extracellular] + methionine [cytosol] + Na+ [cytosol]
   Genes: SLC7A6
   Evidence: PMID 14770309, 14770310

653. MAR05928
   arginine [extracellular] + tryptophan [cytosol] -> arginine [cytosol] + tryptophan [extracellular]
   Genes: SLC7A9 and SLC7A6 and SLC3A1
   Evidence: PMID 14770309, 14770310 Closed in the default model.

654. MAR05853
   arginine [cytosol] + Na+ [extracellular] + tryptophan [extracellular] -> arginine [extracellular] + Na+ [cytosol] + tryptophan [cytosol]
   Genes: SLC7A6
   Evidence: PMID 14770309, 14770310

655. MAR05929
   arginine [extracellular] + phenylalanine [cytosol] -> arginine [cytosol] + phenylalanine [extracellular]
   Genes: SLC7A9 and SLC7A6 and SLC3A1
   Evidence: PMID 14770309, 14770310 Closed in the default model.

656. MAR05858
   arginine [cytosol] + Na+ [extracellular] + phenylalanine [extracellular] -> arginine [extracellular] + Na+ [cytosol] + phenylalanine [cytosol]
   Genes: SLC7A6
   Evidence: PMID 14770309, 14770310

657. MAR05930
   arginine [extracellular] + tyrosine [cytosol] -> arginine [cytosol] + tyrosine [extracellular]
   Genes: SLC7A9 and SLC7A6 and SLC3A1
   Evidence: PMID 14770309, 14770310 Closed in the default model.

658. MAR05863
   arginine [cytosol] + Na+ [extracellular] + tyrosine [extracellular] -> arginine [extracellular] + Na+ [cytosol] + tyrosine [cytosol]
   Genes: SLC7A6
   Evidence: PMID 14770309, 14770310

659. MAR05931
   arginine [extracellular] + cysteine [cytosol] -> arginine [cytosol] + cysteine [extracellular]
   Genes: SLC7A9 and SLC7A6 and SLC3A1
   Evidence: PMID 14770309, 14770310 Closed in the default model.

660. MAR05868
   arginine [cytosol] + cysteine [extracellular] + Na+ [extracellular] -> arginine [extracellular] + cysteine [cytosol] + Na+ [cytosol]
   Genes: SLC7A6
   Evidence: PMID 14770309, 14770310

661. MAR05932
   arginine [extracellular] + leucine [cytosol] -> arginine [cytosol] + leucine [extracellular]
   Genes: SLC7A9 and SLC7A6 and SLC3A1
   Evidence: PMID 14770309, 14770310 Closed in the default model.

662. MAR05873
   arginine [cytosol] + leucine [extracellular] + Na+ [extracellular] -> arginine [extracellular] + leucine [cytosol] + Na+ [cytosol]
   Genes: SLC7A6 or SLC7A7 or SLC3A2
   Evidence: PMID 14770309, 14770310 Closed in the default model.

663. MAR05933
   arginine [extracellular] + proline [cytosol] -> arginine [cytosol] + proline [extracellular]
   Genes: SLC7A9 and SLC7A6 and SLC3A1
   Evidence: PMID 14770309, 14770310 Closed in the default model.

664. MAR05878
   arginine [cytosol] + Na+ [extracellular] + proline [extracellular] -> arginine [extracellular] + Na+ [cytosol] + proline [cytosol]
   Genes: SLC7A6
   Evidence: PMID 14770309, 14770310

665. MAR05934
   arginine [extracellular] + asparagine [cytosol] -> arginine [cytosol] + asparagine [extracellular]
   Genes: SLC7A9 and SLC7A6 and SLC3A1
   Evidence: PMID 14770309, 14770310 Closed in the default model.

666. MAR05883
   arginine [cytosol] + asparagine [extracellular] + Na+ [extracellular] -> arginine [extracellular] + asparagine [cytosol] + Na+ [cytosol]
   Genes: SLC7A6
   Evidence: PMID 14770309, 14770310

667. MAR05935
   arginine [extracellular] + valine [cytosol] -> arginine [cytosol] + valine [extracellular]
   Genes: SLC7A9 and SLC7A6 and SLC3A1
   Evidence: PMID 14770309, 14770310 Closed in the default model.

668. MAR05888
   arginine [cytosol] + Na+ [extracellular] + valine [extracellular] -> arginine [extracellular] + Na+ [cytosol] + valine [cytosol]
   Genes: SLC7A6
   Evidence: PMID 14770309, 14770310

669. MAR05936
   arginine [extracellular] + threonine [cytosol] -> arginine [cytosol] + threonine [extracellular]
   Genes: SLC7A9 and SLC7A6 and SLC3A1
   Evidence: PMID 14770309, 14770310 Closed in the default model.

670. MAR05893
   arginine [cytosol] + Na+ [extracellular] + threonine [extracellular] -> arginine [extracellular] + Na+ [cytosol] + threonine [cytosol]
   Genes: SLC7A6
   Evidence: PMID 14770309, 14770310

671. MAR05937
   arginine [extracellular] + homoserine [cytosol] -> arginine [cytosol] + homoserine [extracellular]
   Genes: SLC7A9 and SLC7A6 and SLC3A1
   Evidence: PMID 14770309, 14770310 Closed in the default model.

672. MAR05898
   arginine [cytosol] + homoserine [extracellular] + Na+ [extracellular] -> arginine [extracellular] + homoserine [cytosol] + Na+ [cytosol]
   Genes: SLC7A6
   Evidence: PMID 14770309, 14770310

673. MAR05938
   arginine [extracellular] + isoleucine [cytosol] -> arginine [cytosol] + isoleucine [extracellular]
   Genes: SLC7A9 and SLC7A6 and SLC3A1
   Evidence: PMID 14770309, 14770310 Closed in the default model.

674. MAR05903
   arginine [cytosol] + isoleucine [extracellular] + Na+ [extracellular] -> arginine [extracellular] + isoleucine [cytosol] + Na+ [cytosol]
   Genes: SLC7A6
   Evidence: PMID 14770309, 14770310

675. MAR08629
   arginine [extracellular] + Na+ [extracellular] -> arginine [cytosol] + Na+ [cytosol]
   Genes: SLC6A14 Closed in the default model.

676. MAR06299
   arginine [cytosol] + lysine [mitochondria] + H+ [inner mitochondria] -> arginine [mitochondria] + H+ [mitochondria] + lysine [cytosol]
   Genes: SLC25A2
   Evidence: PMID 14598172 Closed in the default model.

677. MAR06300
   arginine [mitochondria] + lysine [cytosol] + H+ [inner mitochondria] -> arginine [cytosol] + H+ [mitochondria] + lysine [mitochondria]
   Genes: SLC25A2
   Evidence: PMID 14598172 Closed in the default model.

678. MAR06308
   arginine [cytosol] + ornithine [mitochondria] + H+ [inner mitochondria] -> arginine [mitochondria] + H+ [mitochondria] + ornithine [cytosol]
   Genes: SLC25A15 or SLC25A2
   Evidence: PMID 14598172

679. MAR06307
   arginine [mitochondria] + ornithine [cytosol] + H+ [inner mitochondria] -> arginine [cytosol] + H+ [mitochondria] + ornithine [mitochondria]
   Genes: SLC25A15 or SLC25A2
   Evidence: PMID 14598172

680. MAR06310
   arginine [cytosol] + histidine [mitochondria] + H+ [inner mitochondria] -> arginine [mitochondria] + H+ [mitochondria] + histidine [cytosol]
   Genes: SLC25A2
   Evidence: PMID 14598172 Closed in the default model.

681. MAR06309
   arginine [mitochondria] + H+ [cytosol] + histidine [cytosol] -> arginine [cytosol] + H+ [mitochondria] + histidine [mitochondria]
   Genes: SLC25A2
   Evidence: PMID 14598172 Closed in the default model.

682. MAR06312
   arginine [cytosol] + citrulline [mitochondria] + H+ [inner mitochondria] -> arginine [mitochondria] + citrulline [cytosol] + H+ [mitochondria]
   Genes: SLC25A2
   Evidence: PMID 14598172 Closed in the default model.

683. MAR06311
   arginine [mitochondria] + citrulline [cytosol] + H+ [cytosol] -> arginine [cytosol] + citrulline [mitochondria] + H+ [mitochondria]
   Genes: SLC25A2
   Evidence: PMID 14598172 Closed in the default model.

684. MAR06323
   arginine [cytosol] + H+ [inner mitochondria] -> arginine [mitochondria] + H+ [mitochondria]
   Genes: SLC25A15 or SLC25A2
   Evidence: PMID 14598172, 18406340

685. MAR06324
   arginine [mitochondria] + H+ [cytosol] -> arginine [cytosol] + H+ [mitochondria]
   Genes: SLC25A15 or SLC25A2
   Evidence: PMID 14598172, 8132483

686. Arginine Mitochondrial Transport via Ornithine Carrier, EC 4.3.2.1
   arginine [cytosol] + H+ [mitochondria] <-> arginine [mitochondria] + H+ [cytosol]
   Genes: SLC25A15 or SLC25A2
   Evidence: PMID 14598172

687. Transport of Glutamine by Y+Lat1 Or Y+Lat2 with Symporter of H
   arginine [cytosol] + glutamine [extracellular] + H+ [extracellular] -> arginine [extracellular] + glutamine [cytosol] + H+ [cytosol]
   Genes: (SLC7A6 and SLC3A2) or (SLC7A7 and SLC3A2)
   Evidence: PMID 11546643, 18195088

688. MAR09592
   arginine [extracellular] + chloride [extracellular] + 2 Na+ [extracellular] -> arginine [cytosol] + chloride [cytosol] + 2 Na+ [cytosol]
   Genes: SLC6A9 or SLC6A14 Closed in the default model.

689. Transport of L-Histidine by Y+Lat1 Or Y+Lat2 Transporters
   arginine [cytosol] + histidine [extracellular] + Na+ [extracellular] -> arginine [extracellular] + histidine [cytosol] + Na+ [cytosol]
   Genes: (SLC7A6 and SLC3A2) or (SLC7A7 and SLC3A2)
   Evidence: PMID 11546643, 18195088

690. Arginine Transport by B0At3
   arginine [extracellular] + chloride [extracellular] + Na+ [extracellular] -> arginine [cytosol] + chloride [cytosol] + Na+ [cytosol]
   Genes: CLTRN and SLC6A18 Closed in the default model.

691. Transport of Histidine by Y+Lat1 Or Y+Lat2 with Symporter of H
   arginine [cytosol] + H+ [extracellular] + histidine [extracellular] -> arginine [extracellular] + H+ [cytosol] + histidine [cytosol]
   Genes: (SLC7A6 and SLC3A2) or (SLC7A7 and SLC3A2)
   Evidence: PMID 11546643, 18195088

692. Putrescine Export via Putrescine/Arginine Exchanger, EC 3.6.3.44
   arginine [extracellular] + putrescine [cytosol] -> arginine [cytosol] + putrescine [extracellular]
   Genes: SLC7A7 and SLC3A2

693. Transport of Leucine by Y+Lat1 Or Y+Lat2 with Symporter of H
   arginine [cytosol] + H+ [extracellular] + leucine [extracellular] -> arginine [extracellular] + H+ [cytosol] + leucine [cytosol]
   Genes: (SLC7A6 and SLC3A2) or (SLC7A7 and SLC3A2)
   Evidence: PMID 11546643, 18195088

694. Transport by Y+Lat-2 into Extracellular Space
   arginine [extracellular] + N1-acetylspermidine [cytosol] -> arginine [cytosol] + N1-acetylspermidine [extracellular]
   Genes: SLC7A6 and SLC3A2
   Evidence: PMID 18660501

695. Transport of Methionine by Y+Lat1 Or Y+Lat2 with Symporter of H
   arginine [cytosol] + H+ [extracellular] + methionine [extracellular] -> arginine [extracellular] + H+ [cytosol] + methionine [cytosol]
   Genes: (SLC7A6 and SLC3A2) or (SLC7A7 and SLC3A2)
   Evidence: PMID 11546643, 18195088

696. MAR05073
   methionine [cytosol] -> methionine [extracellular]
   Genes: (SLC7A8 and SLC3A2) or SLC7A2 or SLC7A5 or SLC36A1 or SLC7A1 or SLC43A1 or SLC7A7 or SLC7A3 or SLC43A2
   Evidence: PMID 12930836, 16288981, 911815, 10049700, 10574970, 11389679, 11557028, 11564694, 12824232, 14574404 Closed in the default model.

697. MAR05324
   methionine [extracellular] + Na+ [extracellular] -> methionine [cytosol] + Na+ [cytosol]
   Genes: SLC6A15 or SLC38A1 or SLC38A2 or SLC38A4 or SLC6A19 or SLC22A5 or SLC6A14
   Evidence: PMID 12845534 Closed in the default model.

698. MAR05461
   glycine [cytosol] + methionine [extracellular] <-> glycine [extracellular] + methionine [cytosol]
   Genes: SLC7A5
   Evidence: PMID 14770309, 14770310

699. MAR05076
   glycine [extracellular] -> glycine [cytosol]
   Genes: (SLC7A8 and SLC3A2) or SLC7A2 or SLC7A5 or SLC36A1 or SLC7A10 or SLC7A1 or SLC43A1 or SLC7A7 or SLC6A18 or SLC7A3 or SLC43A2
   Evidence: PMID 12930836, 16288981, 911815, 10049700, 10574970, 11389679, 11557028, 11564694, 12824232, 14574404 Closed in the default model.

700. MAR05459
   glutamine [cytosol] + glycine [extracellular] <-> glutamine [extracellular] + glycine [cytosol]
   Genes: SLC7A5
   Evidence: PMID 14770309, 14770310

701. MAR05308
   glutamine [extracellular] + Na+ [extracellular] -> glutamine [cytosol] + Na+ [cytosol]
   Genes: SLC6A15 or SLC1A5 or SLC38A1 or SLC38A2 or SLC38A4 or SLC6A19 or SLC6A14
   Evidence: PMID 12845534, 10823827, 11452978, 15632147 Closed in the default model.

702. MAR05078
   glutamine [cytosol] -> glutamine [extracellular]
   Genes: (SLC7A8 and SLC3A2) or SLC7A2 or SLC7A5 or SLC36A1 or SLC7A1 or SLC43A1 or SLC7A7 or SLC7A3 or SLC43A2
   Evidence: PMID 12930836, 16288981, 911815, 10049700, 10574970, 11389679, 11557028, 11564694, 12824232, 14574404 Closed in the default model.

703. MAR05310
   glutamine [extracellular] + H+ [cytosol] + 2 Na+ [extracellular] -> glutamine [cytosol] + H+ [extracellular] + 2 Na+ [cytosol]
   Genes: SLC38A5 or SLC38A3

704. MAR05487
   glutamine [cytosol] + serine [extracellular] <-> glutamine [extracellular] + serine [cytosol]
   Genes: SLC7A5 or SLC7A10 or SLC3A2
   Evidence: PMID 14770309, 14770310

705. MAR05488
   glutamine [cytosol] + methionine [extracellular] <-> glutamine [extracellular] + methionine [cytosol]
   Genes: SLC7A5
   Evidence: PMID 14770309, 14770310

706. MAR05489
   glutamine [cytosol] + tryptophan [extracellular] <-> glutamine [extracellular] + tryptophan [cytosol]
   Genes: SLC7A5
   Evidence: PMID 14770309, 14770310

707. MAR05490
   glutamine [cytosol] + phenylalanine [extracellular] <-> glutamine [extracellular] + phenylalanine [cytosol]
   Genes: SLC7A5
   Evidence: PMID 14770309, 14770310

708. MAR05491
   glutamine [cytosol] + tyrosine [extracellular] <-> glutamine [extracellular] + tyrosine [cytosol]
   Genes: SLC7A5
   Evidence: PMID 14770309, 14770310

709. MAR05492
   cysteine [cytosol] + glutamine [extracellular] <-> cysteine [extracellular] + glutamine [cytosol]
   Genes: (SLC7A10 and SLC3A2) or (SLC7A5 and SLC3A2)
   Evidence: PMID 14770309, 14770310

710. MAR05084
   cysteine [extracellular] -> cysteine [cytosol]
   Genes: (SLC7A8 and SLC3A2) or SLC7A2 or SLC7A5 or SLC36A1 or SLC7A10 or SLC7A1 or SLC43A1 or SLC7A7 or SLC7A3 or SLC43A2
   Evidence: PMID 12930836, 16288981, 911815, 10049700, 10574970, 11389679, 11557028, 11564694, 12824232, 14574404 Closed in the default model.

711. MAR05465
   cysteine [cytosol] + glycine [extracellular] <-> cysteine [extracellular] + glycine [cytosol]
   Genes: (SLC7A8 and SLC3A2) or SLC7A5
   Evidence: PMID 14770309, 14770310

712. MAR05504
   cysteine [cytosol] + serine [extracellular] <-> cysteine [extracellular] + serine [cytosol]
   Genes: SLC7A5
   Evidence: PMID 14770309, 14770310

713. MAR05515
   cysteine [cytosol] + methionine [extracellular] <-> cysteine [extracellular] + methionine [cytosol]
   Genes: SLC7A5
   Evidence: PMID 14770309, 14770310

714. MAR05525
   cysteine [cytosol] + tryptophan [extracellular] <-> cysteine [extracellular] + tryptophan [cytosol]
   Genes: SLC7A5
   Evidence: PMID 14770309, 14770310

715. MAR05542
   cysteine [cytosol] + tyrosine [extracellular] <-> cysteine [extracellular] + tyrosine [cytosol]
   Genes: SLC7A5
   Evidence: PMID 14770309, 14770310

716. MAR05550
   cysteine [extracellular] + leucine [cytosol] -> cysteine [cytosol] + leucine [extracellular]
   Genes: SLC7A9 and SLC3A1
   Evidence: PMID 14770309, 14770310 Closed in the default model.

717. MAR05534
   cysteine [cytosol] + phenylalanine [extracellular] -> cysteine [extracellular] + phenylalanine [cytosol]
   Genes: SLC7A5 or ABCA1
   Evidence: PMID 14770309, 14770310 Closed in the default model.

718. MAR05551
   cysteine [cytosol] + proline [extracellular] <-> cysteine [extracellular] + proline [cytosol]
   Genes: SLC7A5
   Evidence: PMID 14770309, 14770310

719. MAR05552
   asparagine [cytosol] + cysteine [extracellular] <-> asparagine [extracellular] + cysteine [cytosol]
   Genes: SLC7A5
   Evidence: PMID 14770309, 14770310

720. MAR05088
   asparagine [extracellular] -> asparagine [cytosol]
   Genes: (SLC7A8 and SLC3A2) or SLC7A2 or SLC7A5 or SLC36A1 or SLC7A1 or SLC43A1 or SLC7A7 or SLC7A3 or SLC43A2
   Evidence: PMID 12930836, 16288981, 911815, 10049700, 10574970, 11389679, 11557028, 11564694, 12824232, 14574404 Closed in the default model.

721. MAR05468
   asparagine [cytosol] + glycine [extracellular] <-> asparagine [extracellular] + glycine [cytosol]
   Genes: SLC7A5
   Evidence: PMID 14770309, 14770310

722. MAR05311
   asparagine [extracellular] + Na+ [extracellular] -> asparagine [cytosol] + Na+ [cytosol]
   Genes: SLC6A15 or SLC38A1 or SLC38A2 or SLC38A4 or SLC6A14
   Evidence: PMID 12845534, 10823827, 11452978, 15632147 Closed in the default model.

723. MAR05495
   asparagine [cytosol] + glutamine [extracellular] <-> asparagine [extracellular] + glutamine [cytosol]
   Genes: SLC7A5
   Evidence: PMID 14770309, 14770310

724. MAR05313
   asparagine [extracellular] + H+ [cytosol] + 2 Na+ [extracellular] -> asparagine [cytosol] + H+ [extracellular] + 2 Na+ [cytosol]
   Genes: SLC38A5 or SLC38A3

725. MAR05507
   asparagine [cytosol] + serine [extracellular] <-> asparagine [extracellular] + serine [cytosol]
   Genes: SLC7A5
   Evidence: PMID 14770309, 14770310

726. MAR05518
   asparagine [cytosol] + methionine [extracellular] <-> asparagine [extracellular] + methionine [cytosol]
   Genes: SLC7A5
   Evidence: PMID 14770309, 14770310

727. MAR05545
   asparagine [cytosol] + tyrosine [extracellular] <-> asparagine [extracellular] + tyrosine [cytosol]
   Genes: SLC7A5
   Evidence: PMID 14770309, 14770310

728. MAR05558
   asparagine [cytosol] + leucine [extracellular] <-> asparagine [extracellular] + leucine [cytosol]
   Genes: SLC7A5
   Evidence: PMID 14770309, 14770310

729. MAR05563
   asparagine [cytosol] + proline [extracellular] <-> asparagine [extracellular] + proline [cytosol]
   Genes: SLC7A5
   Evidence: PMID 14770309, 14770310

730. MAR05568
   asparagine [cytosol] + valine [extracellular] <-> asparagine [extracellular] + valine [cytosol]
   Genes: SLC7A5
   Evidence: PMID 14770309, 14770310

731. MAR05569
   asparagine [cytosol] + threonine [extracellular] <-> asparagine [extracellular] + threonine [cytosol]
   Genes: SLC7A5
   Evidence: PMID 14770309, 14770310

732. MAR05570
   asparagine [cytosol] + homoserine [extracellular] <-> asparagine [extracellular] + homoserine [cytosol]
   Genes: SLC7A5
   Evidence: PMID 14770309, 14770310

733. MAR05571
   asparagine [cytosol] + isoleucine [extracellular] <-> asparagine [extracellular] + isoleucine [cytosol]
   Genes: SLC7A5
   Evidence: PMID 14770309, 14770310

734. MAR05752
   asparagine [extracellular] + glycine [cytosol] + Na+ [extracellular] -> asparagine [cytosol] + glycine [extracellular] + Na+ [cytosol]
   Genes: SLC7A6
   Evidence: PMID 14770309, 14770310

735. MAR05528
   asparagine [cytosol] + tryptophan [extracellular] -> asparagine [extracellular] + tryptophan [cytosol]
   Genes: SLC7A5 or ABCA1
   Evidence: PMID 14770309, 14770310 Closed in the default model.

736. MAR05754
   asparagine [extracellular] + glutamine [cytosol] + Na+ [extracellular] -> asparagine [cytosol] + glutamine [extracellular] + Na+ [cytosol]
   Genes: SLC7A6 or SLC1A5
   Evidence: PMID 14770309, 14770310

737. MAR05537
   asparagine [cytosol] + phenylalanine [extracellular] -> asparagine [extracellular] + phenylalanine [cytosol]
   Genes: SLC7A5 or ABCA1
   Evidence: PMID 14770309, 14770310 Closed in the default model.

738. MAR05755
   asparagine [extracellular] + Na+ [extracellular] + serine [cytosol] -> asparagine [cytosol] + Na+ [cytosol] + serine [extracellular]
   Genes: SLC7A6 or SLC1A5
   Evidence: PMID 14770309, 14770310

739. MAR05597
   asparagine [cytosol] + glycine [extracellular] + Na+ [extracellular] -> asparagine [extracellular] + glycine [cytosol] + Na+ [cytosol]
   Genes: SLC7A6 or SLC7A5
   Evidence: PMID 14770309, 14770310

740. MAR05756
   asparagine [extracellular] + methionine [cytosol] + Na+ [extracellular] -> asparagine [cytosol] + methionine [extracellular] + Na+ [cytosol]
   Genes: SLC7A6
   Evidence: PMID 14770309, 14770310

741. MAR05627
   asparagine [cytosol] + glutamine [extracellular] + Na+ [extracellular] -> asparagine [extracellular] + glutamine [cytosol] + Na+ [cytosol]
   Genes: SLC7A6 or SLC1A5
   Evidence: PMID 14770309, 14770310

742. MAR05757
   asparagine [extracellular] + Na+ [extracellular] + tryptophan [cytosol] -> asparagine [cytosol] + Na+ [cytosol] + tryptophan [extracellular]
   Genes: SLC7A6
   Evidence: PMID 14770309, 14770310

743. MAR05642
   asparagine [cytosol] + Na+ [extracellular] + serine [extracellular] -> asparagine [extracellular] + Na+ [cytosol] + serine [cytosol]
   Genes: SLC7A6 or SLC1A5
   Evidence: PMID 14770309, 14770310

744. MAR05758
   asparagine [extracellular] + Na+ [extracellular] + phenylalanine [cytosol] -> asparagine [cytosol] + Na+ [cytosol] + phenylalanine [extracellular]
   Genes: SLC7A6
   Evidence: PMID 14770309, 14770310

745. MAR05657
   asparagine [cytosol] + methionine [extracellular] + Na+ [extracellular] -> asparagine [extracellular] + methionine [cytosol] + Na+ [cytosol]
   Genes: SLC7A6 or SLC7A5
   Evidence: PMID 14770309, 14770310

746. MAR05759
   asparagine [extracellular] + Na+ [extracellular] + tyrosine [cytosol] -> asparagine [cytosol] + Na+ [cytosol] + tyrosine [extracellular]
   Genes: SLC7A6
   Evidence: PMID 14770309, 14770310

747. MAR05672
   asparagine [cytosol] + Na+ [extracellular] + tryptophan [extracellular] -> asparagine [extracellular] + Na+ [cytosol] + tryptophan [cytosol]
   Genes: SLC7A6 or SLC7A5
   Evidence: PMID 14770309, 14770310

748. MAR05760
   asparagine [extracellular] + cysteine [cytosol] + Na+ [extracellular] -> asparagine [cytosol] + cysteine [extracellular] + Na+ [cytosol]
   Genes: SLC7A6 or SLC1A5
   Evidence: PMID 14770309, 14770310

749. MAR05687
   asparagine [cytosol] + Na+ [extracellular] + phenylalanine [extracellular] -> asparagine [extracellular] + Na+ [cytosol] + phenylalanine [cytosol]
   Genes: SLC7A6
   Evidence: PMID 14770309, 14770310

750. MAR05761
   asparagine [extracellular] + leucine [cytosol] + Na+ [extracellular] -> asparagine [cytosol] + leucine [extracellular] + Na+ [cytosol]
   Genes: SLC7A6
   Evidence: PMID 14770309, 14770310

751. MAR05702
   asparagine [cytosol] + Na+ [extracellular] + tyrosine [extracellular] -> asparagine [extracellular] + Na+ [cytosol] + tyrosine [cytosol]
   Genes: SLC7A6
   Evidence: PMID 14770309, 14770310

752. MAR05762
   asparagine [extracellular] + Na+ [extracellular] + proline [cytosol] -> asparagine [cytosol] + Na+ [cytosol] + proline [extracellular]
   Genes: SLC7A6
   Evidence: PMID 14770309, 14770310

753. MAR05717
   asparagine [cytosol] + cysteine [extracellular] + Na+ [extracellular] -> asparagine [extracellular] + cysteine [cytosol] + Na+ [cytosol]
   Genes: SLC7A6 or SLC1A5 or SLC1A4
   Evidence: PMID 14770309, 14770310

754. MAR05763
   asparagine [extracellular] + Na+ [extracellular] + valine [cytosol] -> asparagine [cytosol] + Na+ [cytosol] + valine [extracellular]
   Genes: SLC7A6
   Evidence: PMID 14770309, 14770310

755. MAR05732
   asparagine [cytosol] + leucine [extracellular] + Na+ [extracellular] -> asparagine [extracellular] + leucine [cytosol] + Na+ [cytosol]
   Genes: SLC7A6
   Evidence: PMID 14770309, 14770310

756. MAR05764
   asparagine [extracellular] + Na+ [extracellular] + threonine [cytosol] -> asparagine [cytosol] + Na+ [cytosol] + threonine [extracellular]
   Genes: SLC7A6 or SLC1A5
   Evidence: PMID 14770309, 14770310

757. MAR05747
   asparagine [cytosol] + Na+ [extracellular] + proline [extracellular] -> asparagine [extracellular] + Na+ [cytosol] + proline [cytosol]
   Genes: SLC7A6
   Evidence: PMID 14770309, 14770310

758. MAR05765
   asparagine [extracellular] + homoserine [cytosol] + Na+ [extracellular] -> asparagine [cytosol] + homoserine [extracellular] + Na+ [cytosol]
   Genes: SLC7A6
   Evidence: PMID 14770309, 14770310

759. MAR05778
   asparagine [cytosol] + Na+ [extracellular] + valine [extracellular] -> asparagine [extracellular] + Na+ [cytosol] + valine [cytosol]
   Genes: SLC7A6
   Evidence: PMID 14770309, 14770310

760. MAR05766
   asparagine [extracellular] + isoleucine [cytosol] + Na+ [extracellular] -> asparagine [cytosol] + isoleucine [extracellular] + Na+ [cytosol]
   Genes: SLC7A6
   Evidence: PMID 14770309, 14770310

761. MAR05793
   asparagine [cytosol] + Na+ [extracellular] + threonine [extracellular] -> asparagine [extracellular] + Na+ [cytosol] + threonine [cytosol]
   Genes: SLC7A6 or SLC1A5
   Evidence: PMID 14770309, 14770310

762. MAR05882
   asparagine [extracellular] + lysine [cytosol] + Na+ [extracellular] -> asparagine [cytosol] + lysine [extracellular] + Na+ [cytosol]
   Genes: SLC7A6
   Evidence: PMID 14770309, 14770310

763. MAR05808
   asparagine [cytosol] + homoserine [extracellular] + Na+ [extracellular] -> asparagine [extracellular] + homoserine [cytosol] + Na+ [cytosol]
   Genes: SLC7A6
   Evidence: PMID 14770309, 14770310

764. MAR05884
   asparagine [extracellular] + Na+ [extracellular] + ornithine [cytosol] -> asparagine [cytosol] + Na+ [cytosol] + ornithine [extracellular]
   Genes: SLC7A6
   Evidence: PMID 14770309, 14770310

765. MAR05823
   asparagine [cytosol] + isoleucine [extracellular] + Na+ [extracellular] -> asparagine [extracellular] + isoleucine [cytosol] + Na+ [cytosol]
   Genes: SLC7A6
   Evidence: PMID 14770309, 14770310

766. MAR05885
   asparagine [extracellular] + histidine [cytosol] + Na+ [extracellular] -> asparagine [cytosol] + histidine [extracellular] + Na+ [cytosol]
   Genes: SLC7A6
   Evidence: PMID 14770309, 14770310

767. MAR05918
   asparagine [cytosol] + lysine [extracellular] -> asparagine [extracellular] + lysine [cytosol]
   Genes: SLC7A9 and SLC7A6 and SLC3A1
   Evidence: PMID 14770309, 14770310 Closed in the default model.

768. MAR05886
   asparagine [extracellular] + citrulline [cytosol] + Na+ [extracellular] -> asparagine [cytosol] + citrulline [extracellular] + Na+ [cytosol]
   Genes: SLC7A6
   Evidence: PMID 14770309, 14770310

769. MAR05950
   asparagine [cytosol] + ornithine [extracellular] -> asparagine [extracellular] + ornithine [cytosol]
   Genes: SLC7A9 and SLC7A6 and SLC3A1
   Evidence: PMID 14770309, 14770310 Closed in the default model.

770. MAR06382
   asparagine [extracellular] + H+ [cytosol] + Na+ [extracellular] -> asparagine [cytosol] + H+ [extracellular] + Na+ [cytosol]
   Genes: SLC38A5 or SLC38A1 or SLC38A2 or SLC38A4 or SLC6A14
   Evidence: PMID 12845534 Closed in the default model.

771. MAR05966
   asparagine [cytosol] + histidine [extracellular] -> asparagine [extracellular] + histidine [cytosol]
   Genes: SLC7A9 and SLC7A6 and SLC3A1
   Evidence: PMID 14770309, 14770310 Closed in the default model.

772. Transport of L-Asparagine by Atb0 Transporter
   asparagine [extracellular] + chloride [extracellular] + 2 Na+ [extracellular] -> asparagine [cytosol] + chloride [cytosol] + 2 Na+ [cytosol]
   Genes: SLC6A14
   Evidence: PMID 18195088 Closed in the default model.

773. MAR05982
   asparagine [cytosol] + citrulline [extracellular] -> asparagine [extracellular] + citrulline [cytosol]
   Genes: SLC7A9 and SLC7A6 and SLC3A1
   Evidence: PMID 14770309, 14770310 Closed in the default model.

774. Asparagine Transport by B0At3
   asparagine [extracellular] + chloride [extracellular] + Na+ [extracellular] -> asparagine [cytosol] + chloride [cytosol] + Na+ [cytosol]
   Genes: CLTRN and SLC6A18 Closed in the default model.

775. MAR05096
   asparagine [cytosol] -> asparagine [mitochondria]
   Evidence: PMID 11452978 Closed in the default model.

776. MAR04849
   citrulline [cytosol] -> citrulline [extracellular]
   Genes: SLC7A2
   Evidence: PMID 14770310, 11004451, 15465786, 16082501, 17466261, 7718542, 10049700, 10072483, 10391915, 10574970, 11311135, 11389679, 11557028, 11564694, 11742812, 11827462, 12117417, 12824232, 14574404, 7690540, 9751058, 9759917, 12883891, 16288981, 1904693, 4424190, 6432599, 9868191 Closed in the default model.

777. MAR04995
   citrulline [extracellular] + H+ [extracellular] + ornithine [cytosol] -> citrulline [cytosol] + H+ [cytosol] + ornithine [extracellular]
   Evidence: PMID 14770309, 14770310 Closed in the default model.

778. MAR05581
   citrulline [cytosol] + lysine [extracellular] <-> citrulline [extracellular] + lysine [cytosol]
   Genes: SLC7A6 or SLC7A5
   Evidence: PMID 14770309, 14770310

779. MAR05586
   citrulline [cytosol] + histidine [extracellular] <-> citrulline [extracellular] + histidine [cytosol]
   Genes: SLC7A6 or SLC7A5
   Evidence: PMID 14770309, 14770310

780. MAR05971
   citrulline [extracellular] + glycine [cytosol] -> citrulline [cytosol] + glycine [extracellular]
   Genes: SLC7A9 and SLC7A6 and SLC3A1
   Evidence: PMID 14770309, 14770310 Closed in the default model.

781. MAR05831
   citrulline [cytosol] + glycine [extracellular] + Na+ [extracellular] -> citrulline [extracellular] + glycine [cytosol] + Na+ [cytosol]
   Genes: SLC7A6
   Evidence: PMID 14770309, 14770310

782. MAR05973
   citrulline [extracellular] + glutamine [cytosol] -> citrulline [cytosol] + glutamine [extracellular]
   Genes: SLC7A9 and SLC7A6 and SLC3A1
   Evidence: PMID 14770309, 14770310 Closed in the default model.

783. MAR05841
   citrulline [cytosol] + glutamine [extracellular] + Na+ [extracellular] -> citrulline [extracellular] + glutamine [cytosol] + Na+ [cytosol]
   Genes: SLC7A6
   Evidence: PMID 14770309, 14770310

784. MAR05974
   citrulline [extracellular] + serine [cytosol] -> citrulline [cytosol] + serine [extracellular]
   Genes: SLC7A9 and SLC7A6 and SLC3A1
   Evidence: PMID 14770309, 14770310 Closed in the default model.

785. MAR05846
   citrulline [cytosol] + Na+ [extracellular] + serine [extracellular] -> citrulline [extracellular] + Na+ [cytosol] + serine [cytosol]
   Genes: SLC7A6
   Evidence: PMID 14770309, 14770310

786. MAR05975
   citrulline [extracellular] + methionine [cytosol] -> citrulline [cytosol] + methionine [extracellular]
   Genes: SLC7A9 and SLC7A6 and SLC3A1
   Evidence: PMID 14770309, 14770310 Closed in the default model.

787. MAR05851
   citrulline [cytosol] + methionine [extracellular] + Na+ [extracellular] -> citrulline [extracellular] + methionine [cytosol] + Na+ [cytosol]
   Genes: SLC7A6
   Evidence: PMID 14770309, 14770310

788. MAR05976
   citrulline [extracellular] + tryptophan [cytosol] -> citrulline [cytosol] + tryptophan [extracellular]
   Genes: SLC7A9 and SLC7A6 and SLC3A1
   Evidence: PMID 14770309, 14770310 Closed in the default model.

789. MAR05856
   citrulline [cytosol] + Na+ [extracellular] + tryptophan [extracellular] -> citrulline [extracellular] + Na+ [cytosol] + tryptophan [cytosol]
   Genes: SLC7A6
   Evidence: PMID 14770309, 14770310

790. MAR05977
   citrulline [extracellular] + phenylalanine [cytosol] -> citrulline [cytosol] + phenylalanine [extracellular]
   Genes: SLC7A9 and SLC7A6 and SLC3A1
   Evidence: PMID 14770309, 14770310 Closed in the default model.

791. MAR05861
   citrulline [cytosol] + Na+ [extracellular] + phenylalanine [extracellular] -> citrulline [extracellular] + Na+ [cytosol] + phenylalanine [cytosol]
   Genes: SLC7A6
   Evidence: PMID 14770309, 14770310

792. MAR05978
   citrulline [extracellular] + tyrosine [cytosol] -> citrulline [cytosol] + tyrosine [extracellular]
   Genes: SLC7A9 and SLC7A6 and SLC3A1
   Evidence: PMID 14770309, 14770310 Closed in the default model.

793. MAR05866
   citrulline [cytosol] + Na+ [extracellular] + tyrosine [extracellular] -> citrulline [extracellular] + Na+ [cytosol] + tyrosine [cytosol]
   Genes: SLC7A6
   Evidence: PMID 14770309, 14770310

794. MAR05979
   citrulline [extracellular] + cysteine [cytosol] -> citrulline [cytosol] + cysteine [extracellular]
   Genes: SLC7A9 and SLC7A6 and SLC3A1
   Evidence: PMID 14770309, 14770310 Closed in the default model.

795. MAR05871
   citrulline [cytosol] + cysteine [extracellular] + Na+ [extracellular] -> citrulline [extracellular] + cysteine [cytosol] + Na+ [cytosol]
   Genes: SLC7A6
   Evidence: PMID 14770309, 14770310

796. MAR05980
   citrulline [extracellular] + leucine [cytosol] -> citrulline [cytosol] + leucine [extracellular]
   Genes: SLC7A9 and SLC7A6 and SLC3A1
   Evidence: PMID 14770309, 14770310 Closed in the default model.

797. MAR05876
   citrulline [cytosol] + leucine [extracellular] + Na+ [extracellular] -> citrulline [extracellular] + leucine [cytosol] + Na+ [cytosol]
   Genes: SLC7A6
   Evidence: PMID 14770309, 14770310

798. MAR05981
   citrulline [extracellular] + proline [cytosol] -> citrulline [cytosol] + proline [extracellular]
   Genes: SLC7A9 and SLC7A6 and SLC3A1
   Evidence: PMID 14770309, 14770310 Closed in the default model.

799. MAR05881
   citrulline [cytosol] + Na+ [extracellular] + proline [extracellular] -> citrulline [extracellular] + Na+ [cytosol] + proline [cytosol]
   Genes: SLC7A6
   Evidence: PMID 14770309, 14770310

800. MAR05983
   citrulline [extracellular] + valine [cytosol] -> citrulline [cytosol] + valine [extracellular]
   Genes: SLC7A9 and SLC7A6 and SLC3A1
   Evidence: PMID 14770309, 14770310 Closed in the default model.

801. MAR05891
   citrulline [cytosol] + Na+ [extracellular] + valine [extracellular] -> citrulline [extracellular] + Na+ [cytosol] + valine [cytosol]
   Genes: SLC7A6
   Evidence: PMID 14770309, 14770310

802. MAR05984
   citrulline [extracellular] + threonine [cytosol] -> citrulline [cytosol] + threonine [extracellular]
   Genes: SLC7A9 and SLC7A6 and SLC3A1
   Evidence: PMID 14770309, 14770310 Closed in the default model.

803. MAR05896
   citrulline [cytosol] + Na+ [extracellular] + threonine [extracellular] -> citrulline [extracellular] + Na+ [cytosol] + threonine [cytosol]
   Genes: SLC7A6
   Evidence: PMID 14770309, 14770310

804. MAR05985
   citrulline [extracellular] + homoserine [cytosol] -> citrulline [cytosol] + homoserine [extracellular]
   Genes: SLC7A9 and SLC7A6 and SLC3A1
   Evidence: PMID 14770309, 14770310 Closed in the default model.

805. MAR05901
   citrulline [cytosol] + homoserine [extracellular] + Na+ [extracellular] -> citrulline [extracellular] + homoserine [cytosol] + Na+ [cytosol]
   Genes: SLC7A6
   Evidence: PMID 14770309, 14770310

806. MAR05986
   citrulline [extracellular] + isoleucine [cytosol] -> citrulline [cytosol] + isoleucine [extracellular]
   Genes: SLC7A9 and SLC7A6 and SLC3A1
   Evidence: PMID 14770309, 14770310 Closed in the default model.

807. MAR05906
   citrulline [cytosol] + isoleucine [extracellular] + Na+ [extracellular] -> citrulline [extracellular] + isoleucine [cytosol] + Na+ [cytosol]
   Genes: SLC7A6
   Evidence: PMID 14770309, 14770310

808. MAR05092
   isoleucine [cytosol] -> isoleucine [extracellular]
   Genes: (SLC7A8 and SLC3A2) or SLC7A2 or SLC7A5 or SLC36A1 or SLC7A1 or SLC43A1 or SLC7A7 or SLC7A3 or SLC43A2
   Evidence: PMID 12930836, 16288981, 911815, 10049700, 10574970, 11389679, 11557028, 11564694, 12824232, 14574404 Closed in the default model.

809. MAR05316
   isoleucine [extracellular] + Na+ [extracellular] -> isoleucine [cytosol] + Na+ [cytosol]
   Genes: SLC6A15 or SLC6A19 or SLC6A14
   Evidence: PMID 12930836, 17322374 Closed in the default model.

810. MAR05472
   glycine [cytosol] + isoleucine [extracellular] <-> glycine [extracellular] + isoleucine [cytosol]
   Genes: SLC7A5
   Evidence: PMID 14770309, 14770310

811. MAR05320
   glycine [extracellular] + Na+ [extracellular] -> glycine [cytosol] + Na+ [cytosol]
   Genes: SLC38A1 or SLC38A2 or SLC38A4 or SLC6A19 or SLC6A14
   Evidence: PMID 12845534, 10823827, 11452978, 15632147 Closed in the default model.